# De Novo Triacylglycerol Biosynthesis TG(a-21:0/18:0/i-15:0) (SMP0110498, PW111541)

Organism: Bos taurus
Category: Metabolic
Propagated by homology from PW038992

## Summary
A triglyceride (TG, triacylglycerol, TAG, or triacylglyceride) is an ester derived from glycerol and three fatty acids. Triglycerides are the main constituents of body fat in humans and other animals, as well as vegetable fat. They are also present in the blood to enable the bidirectional transference of adipose fat and blood glucose from the liver, and are a major component of human skin oils (Wikipedia). De novo biosynthesis of triglycerides is also known as the phosphatidic acid pathway, and it is mainly associated with the liver and adipose tissue. All membrane-localized enzymes are coloured dark green in the image. First, dihydroxyacetone phosphate (or glycerone phosphate) from glycolysis is used by the cytosolic enzyme glycerol-3-phosphate dehydrogenase [NAD(+)] to synthesize sn-glycerol 3-phosphate. Second, the mitochondrial outer membrane enzyme glycerol-3-phosphate acyltransferase esterifies an acyl-group to the sn-1 position of sn-glycerol 3-phosphate to form 1-acyl-sn-glycerol 3-phosphate (lysophosphatidic acid or LPA). The next three steps are localized to the endoplasmic reticulum membrane. The enzyme 1-acyl-sn-glycerol-3-phosphate acyltransferase converts LPA into phosphatidic acid (1,2-diacyl-sn-glycerol 3-phosphate) by esterifying an acyl-group to the sn-2 position of the glycerol backbone. Next, magnesium-dependent phosphatidate phosphatase catalyzes the conversion of phosphatidic acid into diacylglycerol. Last, the enzyme diacylglycerol O-acyltransferase synthesizes triacylglycerol from diacylglycerol and a fatty acyl-CoA.

## Reactions and transport
1. NADH + Dihydroxyacetone phosphate + Hydrogen Ion => NAD + Glycerol 3-phosphate; enzyme: Glycerol-3-phosphate dehydrogenase [NAD(+)], cytoplasmic (GPD1)
2. Anteisoheneicosanoyl-CoA + Glycerol 3-phosphate => Coenzyme A + LPA(a-21:0/0:0); enzyme: Dihydroxyacetone phosphate acyltransferase (GNPAT)
3. Transport: LPA(a-21:0/0:0) [Mitochondrial Outer Membrane] => LPA(a-21:0/0:0) [Endoplasmic Reticulum Membrane]
4. Stearoyl-CoA + LPA(a-21:0/0:0) => Coenzyme A + PA(a-21:0/18:0); enzyme: 1-acyl-sn-glycerol-3-phosphate acyltransferase alpha (AGPAT1)
5. Water + PA(a-21:0/18:0) => DG(a-21:0/18:0/0:0) + Phosphate; enzyme: Lipin 1 (LPIN1)
6. DG(a-21:0/18:0/0:0) + Isopentadecanoyl-CoA => Coenzyme A + TG(a-21:0/18:0/i-15:0); enzyme: Diacylglycerol O-acyltransferase 1 (DGAT1)

## Linked pathways
Glycolysis via Dihydroxyacetone phosphate

## Proteins
Glycerol-3-phosphate dehydrogenase [NAD(+)], cytoplasmic (GPD1, Q5EA88); Dihydroxyacetone phosphate acyltransferase (GNPAT, A4IF87); Lipin 1 (LPIN1, E1BPE8); Diacylglycerol O-acyltransferase 1 (DGAT1, Q8MK44); 1-acyl-sn-glycerol-3-phosphate acyltransferase alpha (AGPAT1, Q95JH2)

## Metabolites
Anteisoheneicosanoyl-CoA; Coenzyme A; DG(a-21:0/18:0/0:0); Dihydroxyacetone phosphate; Glycerol 3-phosphate; Hydrogen Ion; Isopentadecanoyl-CoA; LPA(a-21:0/0:0); NAD; NADH; PA(a-21:0/18:0); Phosphate; Stearoyl-CoA; TG(a-21:0/18:0/i-15:0); Water

## References
PMID 8944226